Path2Models BMID000000140576: Fatty acid elongation
Organism: Salmonella typhimurium (strain ATCC 68169 / UK-1)
25 reactions and 12 genes.
The model assigns no subsystems; reactions are grouped by the KEGG pathway of their KEGG reaction, so a group may be only a fragment of its pathway. Arrows are two-way because the pipeline did not curate directions.

1. butanoyl-CoA:acetyl-CoA C-butanoyltransferase (MNXR343_i), EC 2.3.1.155, 2.3.1.16, 2.3.1.9
   CoA + 3-oxohexanoyl-CoA <=> acetyl-CoA(4-) + butanoyl-CoA  (intracellular)
   Genes: STMUK_3007 or STMUK_2419

2. Hexanoyl-CoA:acetyl-CoA C-acyltransferase (MNXR344_i), EC 2.3.1.155, 2.3.1.16, 2.3.1.9
   CoA + 3-oxooctanoyl-CoA <=> acetyl-CoA(4-) + hexanoyl-CoA  (intracellular)
   Genes: STMUK_2419

3. Octanoyl-CoA:acetyl-CoA C-acyltransferase (MNXR345_i), EC 2.3.1.155, 2.3.1.16, 2.3.1.9
   CoA + 3-oxodecanoyl-CoA <=> acetyl-CoA(4-) + octanoyl-CoA(4-)  (intracellular)
   Genes: STMUK_2419

4. Decanoyl-CoA:acetyl-CoA C-acyltransferase (MNXR346_i), EC 2.3.1.155, 2.3.1.16, 2.3.1.9
   CoA + 3-oxolauroyl-CoA <=> acetyl-CoA(4-) + decanoyl-CoA  (intracellular)
   Genes: STMUK_2419

5. Lauroyl-CoA:acetyl-CoA C-acyltransferase (MNXR347_i), EC 2.3.1.155, 2.3.1.16, 2.3.1.9
   CoA + 3-oxotetradecanoyl-CoA <=> acetyl-CoA(4-) + lauroyl-CoA(4-)  (intracellular)
   Genes: STMUK_2419

6. myristoyl-CoA:acetylCoA C-myristoyltransferase (MNXR348_i), EC 2.3.1.155, 2.3.1.16, 2.3.1.9
   CoA + 3-oxopalmitoyl-CoA(4-) <=> acetyl-CoA(4-) + myristoyl-CoA(4-)  (intracellular)
   Genes: STMUK_2419

7. trans-Tetradec-2-enoyl-CoA reductase (MNXR15513_i), EC 1.3.1.38, 1.3.1.8
   H(+) + NADPH + trans-tetradec-2-enoyl-CoA <=> myristoyl-CoA(4-) + NADP(+)  (intracellular)
   Genes: STMUK_0315

8. hexadecanoyl-CoA:NADP+ trans-2-oxidoreductase (MNXR14765_i), EC 1.3.1.38, 1.3.1.8
   H(+) + (E)-hexadec-2-enoyl-CoA + NADPH <=> NADP(+) + palmitoyl-CoA  (intracellular)
   Genes: STMUK_0315

9. trans-Dodec-2-enoyl-CoA reductase (MNXR15466_i), EC 1.3.1.38, 1.3.1.8
   H(+) + NADPH + trans-dodec-2-enoyl-CoA(4-) <=> lauroyl-CoA(4-) + NADP(+)  (intracellular)
   Genes: STMUK_0315

10. trans-Dec-2-enoyl-CoA reductase (MNXR15771_i), EC 1.3.1.38, 1.3.1.8
   H(+) + trans-dec-2-enoyl-CoA + NADPH <=> decanoyl-CoA + NADP(+)  (intracellular)
   Genes: STMUK_0315

11. trans-Oct-2-enoyl-CoA reductase (MNXR11079_i), EC 1.3.1.38, 1.3.1.8
   H(+) + NADPH + trans-oct-2-enoyl-CoA <=> octanoyl-CoA(4-) + NADP(+)  (intracellular)
   Genes: STMUK_0315

12. trans-Hex-2-enoyl-CoA reductase (MNXR11078_i), EC 1.3.1.38, 1.3.1.8
   H(+) + NADPH + trans-hex-2-enoyl-CoA <=> NADP(+) + hexanoyl-CoA  (intracellular)
   Genes: STMUK_0315

13. Palmitoyl-CoA hydrolase (MNXR1988_i), EC 3.1.2.2, 3.1.2.22
   H2O + palmitoyl-CoA <=> H(+) + palmitate + CoA  (intracellular)
   Genes: STMUK_1708 or STMUK_0472 or STMUK_0513 or STMUK_1791 or MetaCyc_GH9O_671_MONOMER or MetaCyc_GH9O_1506_MONOMER or MetaCyc_GH9O_2778_MONOMER

14. (S)-hydroxyhexanoyl-CoA:NAD+ oxidoreductase (MNXR2901_i), EC 1.1.1.211, 1.1.1.35
   H(+) + NADH(2-) + 3-oxohexanoyl-CoA <=> (S)-3-hydroxyhexanoyl-CoA + NAD(+)  (intracellular)
   Genes: STMUK_2418 or STMUK_3967

15. (S)-Hydroxyhexanoyl-CoA hydro-lyase (MNXR1866_i), EC 4.2.1.-, 4.2.1.17, 4.2.1.74
   H2O + trans-hex-2-enoyl-CoA <=> (S)-3-hydroxyhexanoyl-CoA  (intracellular)
   Genes: STMUK_2418 or STMUK_3967

16. (S)-hydroxyoctanoyl-CoA:NAD+ oxidoreductase (MNXR2902_i), EC 1.1.1.211, 1.1.1.35
   H(+) + NADH(2-) + 3-oxooctanoyl-CoA <=> (S)-3-hydroxyoctanoyl-CoA + NAD(+)  (intracellular)
   Genes: STMUK_2418 or STMUK_3967

17. (S)-Hydroxyoctanoyl-CoA hydro-lyase (MNXR1867_i), EC 4.2.1.17, 4.2.1.74
   H2O + trans-oct-2-enoyl-CoA <=> (S)-3-hydroxyoctanoyl-CoA  (intracellular)
   Genes: STMUK_2418 or STMUK_3967

18. (S)-hydroxydecanoyl-CoA:NAD+ oxidoreductase (MNXR2903_i), EC 1.1.1.211, 1.1.1.35
   H(+) + NADH(2-) + 3-oxodecanoyl-CoA <=> (S)-3-hydroxydecanoyl-CoA + NAD(+)  (intracellular)
   Genes: STMUK_2418 or STMUK_3967

19. (S)-Hydroxydecanoyl-CoA hydro-lyase (MNXR1868_i), EC 4.2.1.17, 4.2.1.74
   H2O + trans-dec-2-enoyl-CoA <=> (S)-3-hydroxydecanoyl-CoA  (intracellular)
   Genes: STMUK_2418 or STMUK_3967

20. (S)-3-hydroxydodecanoyl-CoA:NAD+ oxidoreductase (MNXR2904_i), EC 1.1.1.211, 1.1.1.35
   H(+) + NADH(2-) + 3-oxolauroyl-CoA <=> (S)-3-hydroxylauroyl-CoA + NAD(+)  (intracellular)
   Genes: STMUK_2418 or STMUK_3967

21. (S)-3-Hydroxydodecanoyl-CoA hydro-lyase (MNXR1869_i), EC 4.2.1.17, 4.2.1.74
   H2O + trans-dodec-2-enoyl-CoA(4-) <=> (S)-3-hydroxylauroyl-CoA  (intracellular)
   Genes: STMUK_2418 or STMUK_3967

22. (S)-3-Hydroxytetradecanoyl-CoA:NAD+ oxidoreductase (MNXR2905_i), EC 1.1.1.211, 1.1.1.35
   H(+) + NADH(2-) + 3-oxotetradecanoyl-CoA <=> (S)-3-hydroxytetradecanoyl-CoA + NAD(+)  (intracellular)
   Genes: STMUK_2418 or STMUK_3967

23. (S)-3-Hydroxytetradecanoyl-CoA hydro-lyase (MNXR1870_i), EC 4.2.1.17, 4.2.1.74
   H2O + trans-tetradec-2-enoyl-CoA <=> (S)-3-hydroxytetradecanoyl-CoA  (intracellular)
   Genes: STMUK_2418 or STMUK_3967

24. (S)-3-Hydroxyhexadecanoyl-CoA:NAD+ oxidoreductase (MNXR2906_i), EC 1.1.1.211, 1.1.1.35
   H(+) + NADH(2-) + 3-oxopalmitoyl-CoA(4-) <=> NAD(+) + (S)-3-hydroxypalmitoyl-CoA  (intracellular)
   Genes: STMUK_2418 or STMUK_3967

25. (S)-3-Hydroxyhexadecanoyl-CoA hydro-lyase (MNXR1871_i), EC 4.2.1.17, 4.2.1.74
   H2O + (E)-hexadec-2-enoyl-CoA <=> (S)-3-hydroxypalmitoyl-CoA  (intracellular)
   Genes: STMUK_2418 or STMUK_3967

Genes: STMUK_3007, STMUK_2419, STMUK_2418, STMUK_3967, STMUK_1708, STMUK_0472, STMUK_0513, STMUK_1791, MetaCyc_GH9O_671_MONOMER, MetaCyc_GH9O_1506_MONOMER, MetaCyc_GH9O_2778_MONOMER, STMUK_0315